Amino acid metabolism: Tyrosine metabolism in an organism or community that the file does not name
Subsystem of iRJ1321_auto (svooss/iSO1949_N_oceanica-GEM), a genome-scale metabolic model of an organism or community that the file does not name. It holds 16 reactions and 18 genes.

1. l-tyrosine:oxygen oxidoreductase, EC 1.10.3.1, 1.14.18.1
   0.5 Oxygen + L-Tyrosine -> 3,4-Dihydroxy-L-phenylalanine  (cytoplasm)
   Genes: Naga_100481g2 or Naga_100010g61

2. 3,4-dihydroxy-l-phenylalanine:oxygen oxidoreductase, EC 1.10.3.1, 1.14.18.1
   0.5 Oxygen + 3,4-Dihydroxy-L-phenylalanine -> H2O + Dopaquinone  (cytoplasm)
   Genes: Naga_100481g2 or Naga_100010g61

3. tyrosinase, EC 1.14.18.1
   Oxygen + L-Tyrosine -> H2O + Dopaquinone  (cytoplasm)
   Genes: Naga_100010g61 or Naga_100481g2

4. phenylalanine(histidine) transaminase, EC 2.6.1.58
   Pyruvate + L-Tyrosine -> L-Alanine + 3-(4-Hydroxyphenyl)pyruvate  (cytoplasm)
   Genes: Naga_100019g9

5. 5-oxopent-3-ene-1,2,5-tricarboxylate carboxy-lyase, EC 4.1.1.68
   H+ + 5-Carboxy-2-oxohept-3-enedioate -> CO2 + 2-Hydroxyhepta-2,4-dienedioate  (cytoplasm)
   Genes: Naga_100035g38

6. homogentisate 1,2-dioxygenase, EC 1.13.11.5
   Oxygen + Homogentisate -> H+ + 4-Maleylacetoacetate  (cytoplasm)
   Genes: Naga_100109g5

7. maleylacetoacetate isomerase, EC 5.2.1.2
   4-Maleylacetoacetate -> 4-Fumarylacetoacetate  (cytoplasm)
   Genes: Naga_100005g32

8. fumarylacetoacetase, EC 3.7.1.2
   H2O + 4-Fumarylacetoacetate -> H+ + Fumarate + Acetoacetate  (cytoplasm)
   Genes: Naga_100005g32

9. aldehyde dehydrogenase (nad+), EC 1.2.1.3
   H2O + NAD+ + 3,4-Dihydroxyphenylglycolaldehyde -> H+ + Reduced nicotinamide adenine dinucleotide + 3,4-Dihydroxymandelic acid  (cytoplasm)
   Genes: Naga_100963g2 or Naga_102301g1 or Naga_101241g2 or Naga_100048g7

10. alcohol dehydrogenase, EC 1.1.1.1
   H+ + Reduced nicotinamide adenine dinucleotide + 3,4-Dihydroxyphenylglycolaldehyde <-> NAD+ + 3,4-Dihydroxyphenylethyleneglycol  (cytoplasm)
   Genes: Naga_100061g29 or Naga_103117g1 or Naga_102909g1 or Naga_102381g1 or Naga_102303g1 or Naga_101811g1 or Naga_100049g35 or Naga_100002g151

11. alcohol dehydrogenase, EC 1.1.1.1
   H+ + Reduced nicotinamide adenine dinucleotide + 2-(4-Hydroxyphenyl)acetaldehyde -> NAD+ + 4-Hydroxyphenylethanol  (cytoplasm)
   Genes: Naga_100061g29 or Naga_103117g1 or Naga_102909g1 or Naga_102381g1 or Naga_102303g1 or Naga_101811g1 or Naga_100049g35 or Naga_100002g151

12. aldehyde dehydrogenase (nad+), EC 1.2.1.3
   H2O + NAD+ + 3,4-Dihydroxyphenylglycolaldehyde -> H+ + Reduced nicotinamide adenine dinucleotide + 3,4-Dihydroxymandelic acid  (mitochondrion)
   Genes: Naga_100963g2 or Naga_102301g1 or Naga_101241g2 or Naga_100048g7

13. aldehyde dehydrogenase (nad+), EC 1.2.1.3
   H2O + NAD+ + 3-Methoxy-4-hydroxyphenylglycolaldehyde -> 2 H+ + Reduced nicotinamide adenine dinucleotide + 3-Methoxy-4-hydroxymandelate  (cytoplasm)
   Genes: Naga_100963g2 or Naga_102301g1 or Naga_101241g2 or Naga_100048g7

14. aldehyde dehydrogenase (nad+), EC 1.2.1.3
   H2O + NAD+ + 3-Methoxy-4-hydroxyphenylglycolaldehyde -> 2 H+ + Reduced nicotinamide adenine dinucleotide + 3-Methoxy-4-hydroxymandelate  (mitochondrion)
   Genes: Naga_100963g2 or Naga_102301g1 or Naga_101241g2 or Naga_100048g7

15. aldehyde dehydrogenase (nad+), EC 1.2.1.3
   H2O + NAD+ + 3,4-Dihydroxyphenylacetaldehyde -> 2 H+ + Reduced nicotinamide adenine dinucleotide + 3,4-Dihydroxyphenylacetate  (cytoplasm)
   Genes: Naga_100963g2 or Naga_102301g1 or Naga_101241g2 or Naga_100048g7

16. aldehyde dehydrogenase (nad+), EC 1.2.1.3
   H2O + NAD+ + 3,4-Dihydroxyphenylacetaldehyde -> 2 H+ + Reduced nicotinamide adenine dinucleotide + 3,4-Dihydroxyphenylacetate  (mitochondrion)
   Genes: Naga_100963g2 or Naga_102301g1 or Naga_101241g2 or Naga_100048g7